Biosynthesis of secondary metabolites - Archaeon GW2011_AR10
KEGG pathway agw01110
Organism: Archaeon GW2011_AR10 (Prokaryotes > Archaea > unclassified Archaea)
Derived from the reference map by orthology, which does not show that the pathway is active here.
Class: Pathway map

Shikimate pathway, phosphoenolpyruvate + erythrose-4P => chorismate (module M00022, complete in this genome):
(1) Phosphoenolpyruvate + D-Erythrose 4-phosphate <=> 2-Dehydro-3-deoxy-D-arabino-heptonate 7-phosphate. Phosphoenolpyruvate + D-Erythrose 4-phosphate + H2O <=> 2-Dehydro-3-deoxy-D-arabino-heptonate 7-phosphate + Orthophosphate (R01826, EC 2.5.1.54). Catalysed by 3-deoxy-7-phosphoheptulonate synthase: QT03_C0001G0406.
(2) 2-Dehydro-3-deoxy-D-arabino-heptonate 7-phosphate <=> 3-Dehydroquinate. 2-Dehydro-3-deoxy-D-arabino-heptonate 7-phosphate <=> 3-Dehydroquinate + Orthophosphate (R03083, EC 4.2.3.4). Catalysed by 3-dehydroquinate synthase: QT03_C0001G0417.
(3) 3-Dehydroquinate <=> 3-Dehydroshikimate. 3-Dehydroquinate <=> 3-Dehydroshikimate + H2O (R03084, EC 4.2.1.10). Catalysed by 3-dehydroquinate dehydratase I: QT03_C0001G0418.
(4) 3-Dehydroshikimate <=> Shikimate. Shikimate + NADP+ <=> 3-Dehydroshikimate + NADPH + H+ (R02413, EC 1.1.1.25). Catalysed by shikimate dehydrogenase: QT03_C0001G0419.
(5) Shikimate <=> Shikimate 3-phosphate. ATP + Shikimate <=> ADP + Shikimate 3-phosphate (R02412, EC 2.7.1.71). Catalysed by shikimate kinase: QT03_C0001G0416.
(6) Shikimate 3-phosphate <=> 5-O-(1-Carboxyvinyl)-3-phosphoshikimate. Phosphoenolpyruvate + Shikimate 3-phosphate <=> Orthophosphate + 5-O-(1-Carboxyvinyl)-3-phosphoshikimate (R03460, EC 2.5.1.19). Catalysed by 3-phosphoshikimate 1-carboxyvinyltransferase: aroA (QT03_C0001G0415).
(7) 5-O-(1-Carboxyvinyl)-3-phosphoshikimate <=> Chorismate. 5-O-(1-Carboxyvinyl)-3-phosphoshikimate <=> Chorismate + Orthophosphate (R01714, EC 4.2.3.5). Catalysed by chorismate synthase: aroC (QT03_C0001G0420).

Tryptophan biosynthesis, chorismate => tryptophan (module M00023, complete in this genome):
(1) Chorismate <=> Anthranilate. Chorismate + Ammonia <=> Anthranilate + Pyruvate + H2O (R00985, EC 4.1.3.27). Catalysed by anthranilate synthase component I: QT03_C0001G0409; anthranilate synthase component II: QT03_C0001G0410. Alternatively: Chorismate + L-Glutamine <=> Anthranilate + Pyruvate + L-Glutamate (R00986, EC 4.1.3.27). Catalysed by anthranilate synthase component I: QT03_C0001G0409; anthranilate synthase component II: QT03_C0001G0410.
(2) Anthranilate <=> N-(5-Phospho-D-ribosyl)anthranilate. N-(5-Phospho-D-ribosyl)anthranilate + Diphosphate <=> Anthranilate + 5-Phospho-alpha-D-ribose 1-diphosphate (R01073, EC 2.4.2.18). Catalysed by anthranilate phosphoribosyltransferase: QT03_C0001G0411.
(3) N-(5-Phospho-D-ribosyl)anthranilate <=> 1-(2-Carboxyphenylamino)-1-deoxy-D-ribulose 5-phosphate (R03509, EC 5.3.1.24). Catalysed by indole-3-glycerol phosphate synthase / phosphoribosylanthranilate isomerase: QT03_C0001G0412.
(4) 1-(2-Carboxyphenylamino)-1-deoxy-D-ribulose 5-phosphate <=> Indoleglycerol phosphate. 1-(2-Carboxyphenylamino)-1-deoxy-D-ribulose 5-phosphate <=> Indoleglycerol phosphate + CO2 + H2O (R03508, EC 4.1.1.48). Catalysed by indole-3-glycerol phosphate synthase / phosphoribosylanthranilate isomerase: QT03_C0001G0412.
(5) Indoleglycerol phosphate <=> L-Tryptophan. L-Serine + Indoleglycerol phosphate <=> L-Tryptophan + D-Glyceraldehyde 3-phosphate + H2O (R02722, EC 4.2.1.20). Catalysed by tryptophan synthase alpha chain: trpA (QT03_C0001G0414); tryptophan synthase beta chain: QT03_C0001G0413.

C10-C20 isoprenoid biosynthesis, bacteria (module M00364, complete in this genome):
(1) Dimethylallyl diphosphate + Isopentenyl diphosphate <=> Geranyl diphosphate. Dimethylallyl diphosphate + Isopentenyl diphosphate <=> Diphosphate + Geranyl diphosphate (R01658, EC 2.5.1.1). Catalysed by geranylgeranyl diphosphate synthase, type I: QT03_C0001G1097.
(2) Geranyl diphosphate + Isopentenyl diphosphate <=> trans,trans-Farnesyl diphosphate. Geranyl diphosphate + Isopentenyl diphosphate <=> Diphosphate + trans,trans-Farnesyl diphosphate (R02003, EC 2.5.1.10). Catalysed by geranylgeranyl diphosphate synthase, type I: QT03_C0001G1097.
(3) trans,trans-Farnesyl diphosphate + Isopentenyl diphosphate <=> Geranylgeranyl diphosphate. trans,trans-Farnesyl diphosphate + Isopentenyl diphosphate <=> Diphosphate + Geranylgeranyl diphosphate (R02061, EC 2.5.1.29). Catalysed by geranylgeranyl diphosphate synthase, type I: QT03_C0001G1097.

Riboflavin biosynthesis, plants and bacteria, GTP => riboflavin/FMN/FAD (module M00125, partly present):
(1) GTP <=> 2,5-Diamino-6-(5-phospho-D-ribosylamino)pyrimidin-4(3H)-one. GTP + 4 H2O <=> Formate + 2,5-Diamino-6-(5-phospho-D-ribosylamino)pyrimidin-4(3H)-one + 2 Orthophosphate (R00425, EC 3.5.4.25). Catalysed by 3,4-dihydroxy 2-butanone 4-phosphate synthase / GTP cyclohydrolase II: QT03_C0001G1370.
(2) 2,5-Diamino-6-(5-phospho-D-ribosylamino)pyrimidin-4(3H)-one <=> 5-Amino-6-(5'-phosphoribosylamino)uracil. 2,5-Diamino-6-(5-phospho-D-ribosylamino)pyrimidin-4(3H)-one + H2O <=> 5-Amino-6-(5'-phosphoribosylamino)uracil + Ammonia (R03459, EC 3.5.4.26). Catalysed by diaminohydroxyphosphoribosylaminopyrimidine deaminase / 5-amino-6-(5-phosphoribosylamino)uracil reductase: QT03_C0001G1131.
(3) 5-Amino-6-(5'-phosphoribosylamino)uracil <=> 5-Amino-6-(5'-phospho-D-ribitylamino)uracil. 5-Amino-6-(5'-phospho-D-ribitylamino)uracil + NADP+ <=> 5-Amino-6-(5'-phosphoribosylamino)uracil + NADPH + H+ (R03458, EC 1.1.1.193). Catalysed by diaminohydroxyphosphoribosylaminopyrimidine deaminase / 5-amino-6-(5-phosphoribosylamino)uracil reductase: QT03_C0001G1131.
(4) 5-Amino-6-(5'-phospho-D-ribitylamino)uracil <=> 5-Amino-6-(1-D-ribitylamino)uracil. Reaction R07280. No gene is listed for this step.
(5) New starting compound: D-Ribulose 5-phosphate <=> L-3,4-Dihydroxybutan-2-one 4-phosphate. D-Ribulose 5-phosphate <=> L-3,4-Dihydroxybutan-2-one 4-phosphate + Formate (R07281, EC 4.1.99.12). Catalysed by 3,4-dihydroxy 2-butanone 4-phosphate synthase / GTP cyclohydrolase II: QT03_C0001G1370.
(6) 5-Amino-6-(1-D-ribitylamino)uracil + L-3,4-Dihydroxybutan-2-one 4-phosphate <=> 6,7-Dimethyl-8-(D-ribityl)lumazine. 5-Amino-6-(1-D-ribitylamino)uracil + L-3,4-Dihydroxybutan-2-one 4-phosphate <=> 6,7-Dimethyl-8-(D-ribityl)lumazine + 2 H2O + Orthophosphate (R04457, EC 2.5.1.78). Catalysed by 6,7-dimethyl-8-ribityllumazine synthase: QT03_C0001G0832.
(7) 6,7-Dimethyl-8-(D-ribityl)lumazine <=> Riboflavin. 2 6,7-Dimethyl-8-(D-ribityl)lumazine <=> Riboflavin + 5-Amino-6-(1-D-ribitylamino)uracil (R00066, EC 2.5.1.9). Catalysed by riboflavin synthase: ribC (QT03_C0001G0833).
(8) Riboflavin <=> FMN. Reaction R00549. No gene is listed for this step.
(9) FMN <=> FAD. ATP + FMN <=> Diphosphate + FAD (R00161, EC 2.7.7.2). Catalysed by FAD synthetase: QT03_C0001G0433.

C5 isoprenoid biosynthesis, mevalonate pathway (module M00095, partly present):
(1) Acetyl-CoA <=> Acetoacetyl-CoA. 2 Acetyl-CoA <=> CoA + Acetoacetyl-CoA (R00238, EC 2.3.1.9). Catalysed by acetyl-CoA C-acetyltransferase: QT03_C0001G1026.
(2) Acetoacetyl-CoA + Acetyl-CoA <=> (S)-3-Hydroxy-3-methylglutaryl-CoA. (S)-3-Hydroxy-3-methylglutaryl-CoA + CoA <=> Acetyl-CoA + H2O + Acetoacetyl-CoA (R01978, EC 2.3.3.10). Catalysed by hydroxymethylglutaryl-CoA synthase: QT03_C0001G1024.
(3) (S)-3-Hydroxy-3-methylglutaryl-CoA <=> (R)-Mevalonate. Reaction R02082. No gene is listed for this step.
(4) (R)-Mevalonate <=> (R)-5-Phosphomevalonate. ATP + (R)-Mevalonate <=> ADP + (R)-5-Phosphomevalonate (R02245, EC 2.7.1.36). Catalysed by mevalonate kinase: QT03_C0001G1031.
(5) (R)-5-Phosphomevalonate <=> (R)-5-Diphosphomevalonate. ATP + (R)-5-Phosphomevalonate <=> ADP + (R)-5-Diphosphomevalonate (R03245, EC 2.7.4.2). Catalysed by phosphomevalonate kinase: QT03_C0001G1034.
(6) (R)-5-Diphosphomevalonate <=> Isopentenyl diphosphate. ATP + (R)-5-Diphosphomevalonate <=> ADP + Orthophosphate + Isopentenyl diphosphate + CO2 (R01121, EC 4.1.1.33). Catalysed by diphosphomevalonate decarboxylase: QT03_C0001G1032.
(7) Isopentenyl diphosphate <=> Dimethylallyl diphosphate (R01123, EC 5.3.3.2). Catalysed by isopentenyl-diphosphate Delta-isomerase: QT03_C0001G1035.

Pantothenate biosynthesis, valine/L-aspartate => pantothenate (module M00119, partly present):
(1) L-Valine <=> 3-Methyl-2-oxobutanoic acid. L-Valine + 2-Oxoglutarate <=> 3-Methyl-2-oxobutanoic acid + L-Glutamate (R01214, EC 2.6.1.42). Catalysed by branched-chain amino acid aminotransferase: ilvE (QT03_C0001G0400).
(2) 3-Methyl-2-oxobutanoic acid <=> 2-Dehydropantoate. 5,10-Methylenetetrahydrofolate + 3-Methyl-2-oxobutanoic acid + H2O <=> Tetrahydrofolate + 2-Dehydropantoate (R01226, EC 2.1.2.11). Catalysed by 3-methyl-2-oxobutanoate hydroxymethyltransferase: panB (QT03_C0001G0398).
(3) 2-Dehydropantoate <=> (R)-Pantoate. (R)-Pantoate + NADP+ <=> 2-Dehydropantoate + NADPH + H+ (R02472, EC 1.1.1.169). Catalysed by 2-dehydropantoate 2-reductase: QT03_C0001G0401.
(4) New starting compound: L-Aspartate <=> beta-Alanine. Reaction R00489. No gene is listed for this step.
(5) (R)-Pantoate + beta-Alanine <=> Pantothenate. Reaction R02473. No gene is listed for this step.

dTDP-L-Rha biosynthesis, Glc-1P => dTDP-L-Rha (module M00793, partly present):
(1) D-Glucose 1-phosphate <=> dTDP-glucose. dTTP + D-Glucose 1-phosphate <=> Diphosphate + dTDP-glucose (R02328, EC 2.7.7.24). Catalysed by glucose-1-phosphate thymidylyltransferase: rbfA (QT03_C0001G0575), gcd1 (QT03_C0001G0613); UDP-N-acetylglucosamine diphosphorylase / glucose-1-phosphate thymidylyltransferase / UDP-N-acetylgalactosamine diphosphorylase / glucosamine-1-phosphate N-acetyltransferase / galactosamine-1-phosphate N-acetyltransferase: QT03_C0001G0478, QT03_C0001G1263.
(2) dTDP-glucose <=> dTDP-4-oxo-6-deoxy-D-glucose. dTDP-glucose <=> dTDP-4-oxo-6-deoxy-D-glucose + H2O (R06513, EC 4.2.1.46). Catalysed by dTDP-glucose 4,6-dehydratase: QT03_C0001G0568.
(3) dTDP-4-oxo-6-deoxy-D-glucose <=> dTDP-4-dehydro-beta-L-rhamnose. Reaction R06514. No gene is listed for this step.
(4) dTDP-4-dehydro-beta-L-rhamnose <=> dTDP-L-rhamnose. dTDP-L-rhamnose + NADP+ <=> dTDP-4-dehydro-beta-L-rhamnose + NADPH + H+ (R02777, EC 1.1.1.133). Catalysed by dTDP-4-dehydrorhamnose reductase: QT03_C0001G0587, QT03_C0001G0592.

Ornithine-ammonia cycle (module M00978, partly present):
(1) Ammonia <=> L-Glutamine. ATP + L-Glutamate + Ammonia <=> ADP + Orthophosphate + L-Glutamine (R00253, EC 6.3.1.2). Catalysed by glutamine synthetase: QT03_C0001G1086.
(2) L-Glutamine <=> Carbamoyl phosphate. 2 ATP + L-Glutamine + HCO3- + H2O <=> 2 ADP + Orthophosphate + L-Glutamate + Carbamoyl phosphate (R00575, EC 6.3.5.5). Catalysed by carbamoyl-phosphate synthase large subunit: carB (QT03_C0001G0423); carbamoyl-phosphate synthase small subunit: carA (QT03_C0001G0424).
(3) Carbamoyl phosphate <=> L-Citrulline. Carbamoyl phosphate + L-Ornithine <=> Orthophosphate + L-Citrulline (R01398, EC 2.1.3.3). Catalysed by ornithine carbamoyltransferase: QT03_C0001G0210.
(4) L-Citrulline <=> N-(L-Arginino)succinate. Reaction R01954. No gene is listed for this step.
(5) N-(L-Arginino)succinate <=> L-Arginine. Reaction R01086. No gene is listed for this step.
(6) L-Arginine <=> CO2 + Ammonia. Reaction R13308. No gene is listed for this step.

Further reactions:
- (S)-3-Hydroxy-3-methylglutaryl-CoA <=> (R)-Mevalonate. (R)-Mevalonate + CoA + 2 NAD+ <=> (S)-3-Hydroxy-3-methylglutaryl-CoA + 2 NADH + 2 H+ (R02081, EC 1.1.1.88). Catalysed by hydroxymethylglutaryl-CoA reductase: QT03_C0001G1023.
- Pyruvate <=> (S)-2-Acetolactate. (S)-2-Acetolactate + CO2 <=> 2 Pyruvate (R00226, EC 2.2.1.6). Catalysed by acetolactate synthase I/II/III large subunit: ilvB (QT03_C0001G0662).
- 2-Oxobutanoate <=> (S)-2-Aceto-2-hydroxybutanoate. Pyruvate + 2-Oxobutanoate <=> (S)-2-Aceto-2-hydroxybutanoate + CO2 (R08648, EC 2.2.1.6). Catalysed by acetolactate synthase I/II/III large subunit: ilvB.
- (S)-3-Methyl-2-oxopentanoic acid <=> L-Isoleucine. L-Isoleucine + 2-Oxoglutarate <=> (S)-3-Methyl-2-oxopentanoic acid + L-Glutamate (R02199, EC 2.6.1.42). Catalysed by branched-chain amino acid aminotransferase: ilvE.
- L-Glutamate <=> L-Glutamyl-tRNA(Glu). tRNA(Glu) + L-Glutamate + ATP <=> L-Glutamyl-tRNA(Glu) + Diphosphate + AMP (R05578, EC 6.1.1.17). Catalysed by glutamyl-tRNA synthetase: gltX (QT03_C0001G0893).
- Glycine <=> L-Serine. 5,10-Methylenetetrahydrofolate + Glycine + H2O <=> Tetrahydrofolate + L-Serine (R00945, EC 2.1.2.1). Catalysed by glycine hydroxymethyltransferase: glyA (QT03_C0001G0315).
- Glycine <=> Ammonia. Glycine + Tetrahydrofolate + NAD+ <=> 5,10-Methylenetetrahydrofolate + Ammonia + CO2 + NADH + H+ (R01221, EC 1.4.1.27). Catalysed by glycine cleavage system P protein (glycine dehydrogenase) subunit 1: QT03_C0001G0345; glycine cleavage system P protein (glycine dehydrogenase) subunit 2: QT03_C0001G0346; glycine cleavage system T protein (aminomethyltransferase): QT03_C0001G0343; glycine cleavage system H protein: gcvH (QT03_C0001G0344).
- D-Fructose 6-phosphate <=> D-Mannose 6-phosphate. D-Mannose 6-phosphate <=> D-Fructose 6-phosphate (R00772, EC 5.3.1.8). Catalysed by mannose-6-phosphate isomerase: QT03_C0001G0058.
- D-Mannose 6-phosphate <=> D-Mannose 1-phosphate (R01818, EC 5.4.2.8). Catalysed by phosphomannomutase / phosphoglucomutase: QT03_C0001G0998.
- D-Mannose 1-phosphate <=> GDP-mannose. GTP + D-Mannose 1-phosphate <=> Diphosphate + GDP-mannose (R00885, EC 2.7.7.13). Catalysed by mannose-1-phosphate guanylyltransferase: QT03_C0001G0622.
- Indoleglycerol phosphate <=> Indole. Indoleglycerol phosphate <=> Indole + D-Glyceraldehyde 3-phosphate (R02340, EC 4.2.1.20). Catalysed by tryptophan synthase alpha chain: trpA; tryptophan synthase beta chain: QT03_C0001G0413.
- L-Methionine <=> S-Adenosyl-L-methionine. Orthophosphate + Diphosphate + S-Adenosyl-L-methionine <=> ATP + L-Methionine + H2O (R00177, EC 2.5.1.6). Catalysed by S-adenosylmethionine synthetase: QT03_C0001G0239.
- Chorismate <=> Prephenate (R01715, EC 5.4.99.5). Catalysed by chorismate mutase / prephenate dehydratase: pheA (QT03_C0001G0403).
- Prephenate <=> Phenylpyruvate. Prephenate <=> Phenylpyruvate + H2O + CO2 (R01373, EC 4.2.1.51). Catalysed by chorismate mutase / prephenate dehydratase: pheA.
- Phenylpyruvate <=> L-Phenylalanine. L-Phenylalanine + 2-Oxoglutarate <=> Phenylpyruvate + L-Glutamate (R00694, EC 2.6.1.1). Catalysed by aspartate aminotransferase: QT03_C0001G0268.
- L-Arogenate <=> L-Phenylalanine. L-Arogenate <=> L-Phenylalanine + H2O + CO2 (R00691, EC 4.2.1.51). Catalysed by chorismate mutase / prephenate dehydratase: pheA.
- L-Aspartate <=> Oxaloacetate. L-Aspartate + 2-Oxoglutarate <=> Oxaloacetate + L-Glutamate (R00355, EC 2.6.1.1). Catalysed by aspartate aminotransferase: QT03_C0001G0268.
- sn-Glycerol 1-phosphate <=> 3-(O-Geranylgeranyl)-sn-glycerol 1-phosphate. Geranylgeranyl diphosphate + sn-Glycerol 1-phosphate <=> Diphosphate + 3-(O-Geranylgeranyl)-sn-glycerol 1-phosphate (R04158, EC 2.5.1.41). Catalysed by phosphoglycerol geranylgeranyltransferase: QT03_C0001G1125.
- 3-(O-Geranylgeranyl)-sn-glycerol 1-phosphate <=> 2,3-Bis-(O-geranylgeranyl)-sn-glycerol 1-phosphate. Geranylgeranyl diphosphate + 3-(O-Geranylgeranyl)-sn-glycerol 1-phosphate <=> Diphosphate + 2,3-Bis-(O-geranylgeranyl)-sn-glycerol 1-phosphate (R04520, EC 2.5.1.42). Catalysed by geranylgeranylglycerol-phosphate geranylgeranyltransferase: QT03_C0001G0008, QT03_C0001G0188.
- 2,3-Bis-(O-geranylgeranyl)-sn-glycerol 1-phosphate <=> CDP-2,3-bis-(O-geranylgeranyl)-sn-glycerol. CTP + 2,3-Bis-(O-geranylgeranyl)-sn-glycerol 1-phosphate <=> Diphosphate + CDP-2,3-bis-(O-geranylgeranyl)-sn-glycerol (R08966, EC 2.7.7.67). Catalysed by CDP-2,3-bis-(O-geranylgeranyl)-sn-glycerol synthase: QT03_C0001G0925.
- 2,3-Bis-(O-geranylgeranyl)-sn-glycerol 1-phosphate <=> 2,3-Bis-(O-phytanyl)-sn-glycerol 1-phosphate. 2,3-Bis-(O-phytanyl)-sn-glycerol 1-phosphate + 8 NAD+ <=> 2,3-Bis-(O-geranylgeranyl)-sn-glycerol 1-phosphate + 8 NADH + 8 H+ (R10325, EC 1.3.1.101). Catalysed by digeranylgeranylglycerophospholipid reductase: QT03_C0001G0827.
- 2,3-Bis-(O-geranylgeranyl)-sn-glycerol 1-phosphate <=> 2,3-Bis-(O-phytanyl)-sn-glycerol 1-phosphate. 2,3-Bis-(O-phytanyl)-sn-glycerol 1-phosphate + 8 NADP+ <=> 2,3-Bis-(O-geranylgeranyl)-sn-glycerol 1-phosphate + 8 NADPH + 8 H+ (R10326, EC 1.3.1.101). Catalysed by digeranylgeranylglycerophospholipid reductase: QT03_C0001G0827.
- 2,3-Bis-(O-geranylgeranyl)-sn-glycerol 1-phosphate <=> 2,3-Bis-(O-phytanyl)-sn-glycerol 1-phosphate. 2,3-Bis-(O-phytanyl)-sn-glycerol 1-phosphate + Acceptor <=> 2,3-Bis-(O-geranylgeranyl)-sn-glycerol 1-phosphate + Reduced acceptor (R10331, EC 1.3.7.11). Catalysed by digeranylgeranylglycerophospholipid reductase: QT03_C0001G0827.
- Pyruvate <=> Acetyl-CoA. Pyruvate + CoA + NAD+ <=> Acetyl-CoA + CO2 + NADH + H+ (R00209, EC 1.2.1.104). Catalysed by pyruvate dehydrogenase E1 component subunit alpha: QT03_C0001G0817; pyruvate dehydrogenase E1 component subunit beta: QT03_C0001G0818; pyruvate dehydrogenase E2 component (dihydrolipoyllysine-residue acetyltransferase): QT03_C0001G0819.
- Pyruvate <=> Acetyl-CoA. 2 Reduced ferredoxin + Acetyl-CoA + CO2 + 2 H+ <=> 2 Oxidized ferredoxin + Pyruvate + CoA (R01196, EC 1.2.7.1). Catalysed by pyruvate ferredoxin oxidoreductase alpha subunit: QT03_C0001G0330; pyruvate ferredoxin oxidoreductase beta subunit: QT03_C0001G0331; pyruvate ferredoxin oxidoreductase delta subunit: QT03_C0001G0328; 2-oxoisovalerate/pyruvate ferredoxin oxidoreductase gamma subunit: QT03_C0001G0327.
- Oxaloacetate <=> Phosphoenolpyruvate. GTP + Oxaloacetate <=> GDP + Phosphoenolpyruvate + CO2 (R00431, EC 4.1.1.32). Catalysed by phosphoenolpyruvate carboxykinase (GTP): QT03_C0001G0267.
- Oxaloacetate <=> Phosphoenolpyruvate. ITP + Oxaloacetate <=> IDP + Phosphoenolpyruvate + CO2 (R00726, EC 4.1.1.32). Catalysed by phosphoenolpyruvate carboxykinase (GTP): QT03_C0001G0267.
- L-Tyrosine <=> 3-(4-Hydroxyphenyl)pyruvate. L-Tyrosine + 2-Oxoglutarate <=> 3-(4-Hydroxyphenyl)pyruvate + L-Glutamate (R00734, EC 2.6.1.1). Catalysed by aspartate aminotransferase: QT03_C0001G0268.
- 3-Phospho-D-glycerate <=> 3-Phospho-D-glyceroyl phosphate. ATP + 3-Phospho-D-glycerate <=> ADP + 3-Phospho-D-glyceroyl phosphate (R01512, EC 2.7.2.3). Catalysed by phosphoglycerate kinase: QT03_C0001G0963.
- 2-Oxo-5-methylthiopentanoic acid <=> Homomethionine. 2-Oxo-5-methylthiopentanoic acid + L-Amino acid <=> Homomethionine + 2-Oxo acid (R08622, EC 2.6.1.-). Catalysed by branched-chain amino acid aminotransferase: ilvE.
- 2-Phospho-D-glycerate <=> Phosphoenolpyruvate. 2-Phospho-D-glycerate <=> Phosphoenolpyruvate + H2O (R00658, EC 4.2.1.11). Catalysed by enolase 1/2/3: QT03_C0001G0273.
- 2-Phospho-D-glycerate <=> 3-Phospho-D-glycerate (R01518, EC 5.4.2.12). Catalysed by 2,3-bisphosphoglycerate-independent phosphoglycerate mutase: QT03_C0001G1206.
- Ammonia <=> Carbamoyl phosphate. ATP + Ammonia + HCO3- <=> ADP + Carbamoyl phosphate + H2O (R00150, EC 2.7.2.2). Catalysed by carbamate kinase: QT03_C0001G1114.
- Ammonia <=> L-Glutamine. L-Glutamine + H2O <=> L-Glutamate + Ammonia (R00256, EC 3.5.1.2, 6.3.5.5). Catalysed by carbamoyl-phosphate synthase large subunit: carB; carbamoyl-phosphate synthase small subunit: carA; phosphoribosylformylglycinamidine synthase subunit PurQ / glutaminase: QT03_C0001G0300.
- ADP <=> ATP. ATP + NDP <=> ADP + Nucleoside triphosphate (R00331, EC 2.7.4.6). Catalysed by nucleoside-diphosphate kinase: QT03_C0001G0898.
- D-Ribulose 5-phosphate <=> D-Xylulose 5-phosphate (R01529, EC 5.1.3.1). Catalysed by ribulose-phosphate 3-epimerase: QT03_C0001G0230.
- D-Glyceraldehyde 3-phosphate <=> Glycerone phosphate (R01015, EC 5.3.1.1). Catalysed by triosephosphate isomerase (TIM): QT03_C0001G1106.
- D-Glyceraldehyde 3-phosphate <=> 3-Phospho-D-glyceroyl phosphate. D-Glyceraldehyde 3-phosphate + Orthophosphate + NAD+ <=> 3-Phospho-D-glyceroyl phosphate + NADH + H+ (R01061, EC 1.2.1.12). Catalysed by glyceraldehyde 3-phosphate dehydrogenase (phosphorylating): QT03_C0001G0226, QT03_C0001G0966.
- D-Glyceraldehyde 3-phosphate + D-Fructose 6-phosphate <=> D-Erythrose 4-phosphate + D-Xylulose 5-phosphate. D-Fructose 6-phosphate + D-Glyceraldehyde 3-phosphate <=> D-Erythrose 4-phosphate + D-Xylulose 5-phosphate (R01067, EC 2.2.1.1). Catalysed by transketolase: QT03_C0001G0404, QT03_C0001G0405.
- D-Glyceraldehyde 3-phosphate + Sedoheptulose 7-phosphate <=> D-Xylulose 5-phosphate + D-Ribose 5-phosphate. Sedoheptulose 7-phosphate + D-Glyceraldehyde 3-phosphate <=> D-Ribose 5-phosphate + D-Xylulose 5-phosphate (R01641, EC 2.2.1.1). Catalysed by transketolase: QT03_C0001G0404, QT03_C0001G0405.
- D-Ribose 5-phosphate <=> 5-Phospho-alpha-D-ribose 1-diphosphate. ATP + D-Ribose 5-phosphate <=> AMP + 5-Phospho-alpha-D-ribose 1-diphosphate (R01049, EC 2.7.6.1). Catalysed by ribose-phosphate pyrophosphokinase: QT03_C0001G0269, QT03_C0001G0505.
- D-Ribose 5-phosphate <=> D-Ribulose 5-phosphate (R01056, EC 5.3.1.6). Catalysed by ribose 5-phosphate isomerase A: QT03_C0001G0770; ribose 5-phosphate isomerase B: rpiB (QT03_C0001G1277).
- D-Glyceraldehyde 3-phosphate + Sedoheptulose 7-phosphate <=> D-Erythrose 4-phosphate + D-Fructose 6-phosphate. Sedoheptulose 7-phosphate + D-Glyceraldehyde 3-phosphate <=> D-Erythrose 4-phosphate + D-Fructose 6-phosphate (R08575, EC 2.2.1.2). Catalysed by transaldolase: QT03_C0001G0402.
- D-Fructose 6-phosphate <=> D-Fructose 1,6-bisphosphate. D-Fructose 1,6-bisphosphate + H2O <=> D-Fructose 6-phosphate + Orthophosphate (R00762, EC 3.1.3.11). Catalysed by fructose-1,6-bisphosphatase I: QT03_C0001G0073.
- Indole <=> L-Tryptophan. L-Serine + Indole <=> L-Tryptophan + H2O (R00674, EC 4.2.1.20). Catalysed by tryptophan synthase alpha chain: trpA; tryptophan synthase beta chain: QT03_C0001G0413.
- Agmatine <=> Putrescine. Agmatine + H2O <=> Putrescine + Urea (R01157, EC 3.5.3.11). Catalysed by agmatinase: QT03_C0001G0936.
- D-Glucose 1-phosphate <=> alpha-D-Glucose 6-phosphate (R00959, EC 5.4.2.2). Catalysed by phosphomannomutase / phosphoglucomutase: QT03_C0001G0998.
- alpha-D-Glucose 6-phosphate <=> beta-D-Glucose 6-phosphate (R02739, EC 5.3.1.9). Catalysed by glucose-6-phosphate isomerase, archaeal: QT03_C0001G0964.
- alpha-D-Glucose 6-phosphate <=> beta-D-Fructose 6-phosphate (R02740, EC 5.3.1.9). Catalysed by glucose-6-phosphate isomerase, archaeal: QT03_C0001G0964.
- alpha-D-Glucose 6-phosphate <=> D-Fructose 6-phosphate (R13199, EC 5.3.1.9). Catalysed by glucose-6-phosphate isomerase, archaeal: QT03_C0001G0964.
- D-Glucose 1-phosphate <=> D-Glucose 6-phosphate (R08639, EC 5.4.2.2). Catalysed by phosphomannomutase / phosphoglucomutase: QT03_C0001G0998.
- D-Glucose 6-phosphate <=> D-Fructose 6-phosphate (R00771, EC 5.3.1.9). Catalysed by glucose-6-phosphate isomerase, archaeal: QT03_C0001G0964.
- D-Glucose 6-phosphate <=> 1D-myo-Inositol 3-phosphate (R07324, EC 5.5.1.4). Catalysed by myo-inositol-1-phosphate synthase: QT03_C0001G0064.
- 1D-myo-Inositol 3-phosphate <=> myo-Inositol. 1D-myo-Inositol 3-phosphate + H2O <=> myo-Inositol + Orthophosphate (R01187, EC 3.1.3.25). Catalysed by myo-inositol-1(or 4)-monophosphatase: QT03_C0001G0046.
- Aminofructose 6-phosphate <=> Iminoerythrose 4-phosphate. Aminofructose 6-phosphate + D-Ribose 5-phosphate <=> Iminoerythrose 4-phosphate + Sedoheptulose 7-phosphate (R06590, EC 2.2.1.1). Catalysed by transketolase: QT03_C0001G0404, QT03_C0001G0405.
- AMP <=> ADP. ATP + AMP <=> 2 ADP (R00127, EC 2.7.4.3). Catalysed by adenylate kinase: QT03_C0001G0340; adenylate kinase: QT03_C0001G0950.
- IMP <=> 1-(5'-Phosphoribosyl)-5-formamido-4-imidazolecarboxamide. IMP + H2O <=> 1-(5'-Phosphoribosyl)-5-formamido-4-imidazolecarboxamide (R01127, EC 3.5.4.10). Catalysed by phosphoribosylaminoimidazolecarboxamide formyltransferase / IMP cyclohydrolase: QT03_C0001G0312.
- IMP <=> Xanthosine 5'-phosphate. IMP + NAD+ + H2O <=> Xanthosine 5'-phosphate + NADH + H+ (R01130, EC 1.1.1.205). Catalysed by IMP dehydrogenase: QT03_C0001G0439.
- L-Asparagine <=> L-Aspartate. L-Asparagine + H2O <=> L-Aspartate + Ammonia (R00485, EC 3.5.1.1). Catalysed by L-asparaginase: QT03_C0001G0068.
- L-Asparagine <=> L-Aspartate. ATP + L-Aspartate + L-Glutamine + H2O <=> AMP + Diphosphate + L-Asparagine + L-Glutamate (R00578, EC 6.3.5.4). Catalysed by asparagine synthase (glutamine-hydrolysing): QT03_C0001G0583, asnB (QT03_C0001G1201).
- 5-Phosphoribosylamine <=> 5-Phospho-alpha-D-ribose 1-diphosphate. 5-Phosphoribosylamine + Diphosphate + L-Glutamate <=> L-Glutamine + 5-Phospho-alpha-D-ribose 1-diphosphate + H2O (R01072, EC 2.4.2.14). Catalysed by amidophosphoribosyltransferase: QT03_C0001G0303.
- L-Leucine <=> 4-Methyl-2-oxopentanoate. L-Leucine + 2-Oxoglutarate <=> 4-Methyl-2-oxopentanoate + L-Glutamate (R01090, EC 2.6.1.42). Catalysed by branched-chain amino acid aminotransferase: ilvE.
- 5-Phosphoribosylamine <=> 5'-Phosphoribosylglycinamide. ATP + 5-Phosphoribosylamine + Glycine <=> ADP + Orthophosphate + 5'-Phosphoribosylglycinamide (R04144, EC 6.3.4.13). Catalysed by phosphoribosylamine---glycine ligase: QT03_C0001G0102, QT03_C0001G0304.
- 5'-Phosphoribosylglycinamide <=> 5'-Phosphoribosyl-N-formylglycinamide. 10-Formyltetrahydrofolate + 5'-Phosphoribosylglycinamide <=> Tetrahydrofolate + 5'-Phosphoribosyl-N-formylglycinamide (R04325, EC 2.1.2.2). Catalysed by phosphoribosylglycinamide formyltransferase 1: QT03_C0001G0313.
- 5'-Phosphoribosyl-N-formylglycinamide <=> 2-(Formamido)-N1-(5'-phosphoribosyl)acetamidine. ATP + 5'-Phosphoribosyl-N-formylglycinamide + L-Glutamine + H2O <=> ADP + Orthophosphate + 2-(Formamido)-N1-(5'-phosphoribosyl)acetamidine + L-Glutamate (R04463, EC 6.3.5.3). Catalysed by phosphoribosylformylglycinamidine synthase subunit PurS: purL (QT03_C0001G0302); phosphoribosylformylglycinamidine synthase subunit PurQ / glutaminase: QT03_C0001G0300; phosphoribosylformylglycinamidine synthase subunit PurL: purL (QT03_C0001G0301).
- 2-(Formamido)-N1-(5'-phosphoribosyl)acetamidine <=> Aminoimidazole ribotide. ATP + 2-(Formamido)-N1-(5'-phosphoribosyl)acetamidine <=> ADP + Orthophosphate + Aminoimidazole ribotide (R04208, EC 6.3.3.1). Catalysed by phosphoribosylformylglycinamidine cyclo-ligase: QT03_C0001G0324.
- 1-(5-Phospho-D-ribosyl)-5-amino-4-imidazolecarboxylate <=> 1-(5'-Phosphoribosyl)-5-amino-4-(N-succinocarboxamide)-imidazole. ATP + 1-(5-Phospho-D-ribosyl)-5-amino-4-imidazolecarboxylate + L-Aspartate <=> ADP + Orthophosphate + 1-(5'-Phosphoribosyl)-5-amino-4-(N-succinocarboxamide)-imidazole (R04591, EC 6.3.2.6). Catalysed by phosphoribosylaminoimidazole-succinocarboxamide synthase: QT03_C0001G0319.
- 1-(5'-Phosphoribosyl)-5-amino-4-(N-succinocarboxamide)-imidazole <=> 1-(5'-Phosphoribosyl)-5-amino-4-imidazolecarboxamide. 1-(5'-Phosphoribosyl)-5-amino-4-(N-succinocarboxamide)-imidazole <=> Fumarate + 1-(5'-Phosphoribosyl)-5-amino-4-imidazolecarboxamide (R04559, EC 4.3.2.2). Catalysed by adenylosuccinate lyase: QT03_C0001G0323.
- 1-(5'-Phosphoribosyl)-5-amino-4-imidazolecarboxamide <=> 1-(5'-Phosphoribosyl)-5-formamido-4-imidazolecarboxamide. 10-Formyltetrahydrofolate + 1-(5'-Phosphoribosyl)-5-amino-4-imidazolecarboxamide <=> Tetrahydrofolate + 1-(5'-Phosphoribosyl)-5-formamido-4-imidazolecarboxamide (R04560, EC 2.1.2.3). Catalysed by phosphoribosylaminoimidazolecarboxamide formyltransferase / IMP cyclohydrolase: QT03_C0001G0312.
- dTDP-6-deoxy-beta-L-talose <=> dTDP-L-rhamnose (R10279, EC 5.1.3.25). Catalysed by dTDP-L-rhamnose 4-epimerase: QT03_C0001G0566.

Other genes on the map:
- QT03_C0001G1021: pyruvate,orthophosphate dikinase [K01006; EC 2.7.9.1]

Modules complete in this genome:
- Shikimate pathway, phosphoenolpyruvate + erythrose-4P => chorismate (M00022)
- Tryptophan biosynthesis, chorismate => tryptophan (M00023)
- C10-C20 isoprenoid biosynthesis, bacteria (M00364)
- C10-C20 isoprenoid biosynthesis, archaea (M00365)

Related pathways:
- Glycolysis / Gluconeogenesis; Citrate cycle (TCA cycle); Pentose phosphate pathway; Arginine biosynthesis; Purine metabolism; Alanine, aspartate and glutamate metabolism; Glycine, serine and threonine metabolism; Cysteine and methionine metabolism; Valine, leucine and isoleucine degradation; Valine, leucine and isoleucine biosynthesis; Phenylalanine, tyrosine and tryptophan biosynthesis; Cyanoamino acid metabolism; Starch and sucrose metabolism; Streptomycin biosynthesis; Polyketide sugar unit biosynthesis; Acarbose and validamycin biosynthesis; Glycerophospholipid metabolism; Glyoxylate and dicarboxylate metabolism; Butanoate metabolism; Riboflavin metabolism; Pantothenate and CoA biosynthesis; Porphyrin metabolism; Terpenoid backbone biosynthesis; Biosynthesis of various plant secondary metabolites
